One subsystem of MegaModel for ASV00410 from 2 GCFs (ModelSEED/ProjectNotebooks), a genome-scale metabolic model of an organism or community that the file does not name: 3 reactions and 5 genes.
The model file names no subsystems; reactions are grouped by the subsystem or pathway that their identifiers have in BiGG, VMH, KEGG or MetaCyc, so a group may be only a fragment of its pathway.

1. adenylate kinase (Inorganic triphosphate), EC 2.7.4.3
   triphosphate(5-) + AMP <=> ADP + Diphosphate  (cytosol)
   Genes: g.24438.CDS.142

2. Phosphoribosylaminoimidazole carboxylase, EC 4.1.1.21
   Bicarbonate + 5-amino-1-(5-phospho-D-ribosyl)imidazole + ATP => 5-amino-1-(5-phospho-D-ribosyl)imidazole-4-carboxylate + ADP + H+ + phosphate  (cytosol)
   Genes: 1127131.3.715_9.peg or 1127131.3.749_22.peg or 1127131.3.750_9.peg

3. CTP Synthase (NH3), EC 6.3.4.2
   UTP + ATP + Ammonium => ADP + CTP + 2 H+ + phosphate  (cytosol)
   Genes: g.24438.CDS.403

Genes: g.24438.CDS.142, 1127131.3.715_9.peg, 1127131.3.749_22.peg, 1127131.3.750_9.peg, g.24438.CDS.403

Subsystem: Nucleotide Metabolism